Pathway: Carbon metabolism - Novibacillus thermophilus
KEGG pathway ntr01200
Organism: Novibacillus thermophilus (Prokaryotes > Bacteria > Bacilli > Novibacillus)
Derived from the reference map by orthology, which does not show that the pathway is active here.
Class: Pathway map

Carbon metabolism is the most basic aspect of life. This map presents an overall view of central carbon metabolism, where the number of carbons is shown for each compound denoted by a circle, excluding a cofactor (CoA, CoM, THF, or THMPT) that is replaced by an asterisk. The map contains carbon utilization pathways of glycolysis (map00010), pentose phosphate pathway (map00030), and citrate cycle (map00020), and six known carbon fixation pathways (map00710 and map00720) as well as some pathways of methane metabolism (map00680). The six carbon fixation pathways are: (1) reductive pentose phosphate cycle (Calvin cycle) in plants and cyanobacteria that perform oxygenic photosynthesis, (2) reductive citrate cycle in photosynthetic green sulfur bacteria and some chemolithoautotrophs, (3) 3-hydroxypropionate bi-cycle in photosynthetic green nonsulfur bacteria, two variants of 4-hydroxybutyrate pathways in Crenarchaeota called (4) hydroxypropionate-hydroxybutyrate cycle and (5) dicarboxylate-hydroxybutyrate cycle, and (6) reductive acetyl-CoA pathway in methanogenic bacteria.

Glycolysis (Embden-Meyerhof pathway), glucose => pyruvate (module M00001, complete in this genome):
1. alpha-D-Glucose => alpha-D-Glucose 6-phosphate. ATP + alpha-D-Glucose <=> ADP + alpha-D-Glucose 6-phosphate (R01786, EC 2.7.1.2). Catalysed by glucokinase: B0W44_02115.
2. alpha-D-Glucose 6-phosphate <=> D-Fructose 6-phosphate (R13199, EC 5.3.1.9). Catalysed by glucose-6-phosphate isomerase, archaeal: B0W44_16715.
3. D-Fructose 6-phosphate => D-Fructose 1,6-bisphosphate. ATP + D-Fructose 6-phosphate <=> ADP + D-Fructose 1,6-bisphosphate (R00756, EC 2.7.1.11). Catalysed by 6-phosphofructokinase 1: B0W44_03810.
4. D-Fructose 1,6-bisphosphate <=> Glycerone phosphate + D-Glyceraldehyde 3-phosphate (R01068, EC 4.1.2.13). Catalysed by fructose-bisphosphate aldolase, class II: B0W44_10870, B0W44_17145; fructose-bisphosphate aldolase, class I: B0W44_11580.
5. Glycerone phosphate <=> D-Glyceraldehyde 3-phosphate. D-Glyceraldehyde 3-phosphate <=> Glycerone phosphate (R01015, EC 5.3.1.1). Catalysed by triosephosphate isomerase (TIM): B0W44_16080.
6. D-Glyceraldehyde 3-phosphate <=> 3-Phospho-D-glyceroyl phosphate. D-Glyceraldehyde 3-phosphate + Orthophosphate + NAD+ <=> 3-Phospho-D-glyceroyl phosphate + NADH + H+ (R01061, EC 1.2.1.12, 1.2.1.59). Catalysed by glyceraldehyde 3-phosphate dehydrogenase (phosphorylating): B0W44_16090; glyceraldehyde-3-phosphate dehydrogenase (NAD(P)+) (phosphorylating): B0W44_02985. Alternatively: D-Glyceraldehyde 3-phosphate + Orthophosphate + NADP+ <=> 3-Phospho-D-glyceroyl phosphate + NADPH + H+ (R01063, EC 1.2.1.59). Catalysed by glyceraldehyde-3-phosphate dehydrogenase (NAD(P)+) (phosphorylating): B0W44_02985.
7. 3-Phospho-D-glyceroyl phosphate <=> 3-Phospho-D-glycerate. ATP + 3-Phospho-D-glycerate <=> ADP + 3-Phospho-D-glyceroyl phosphate (R01512, EC 2.7.2.3). Catalysed by phosphoglycerate kinase: B0W44_16085.
8. 3-Phospho-D-glycerate <=> 2-Phospho-D-glycerate. 2-Phospho-D-glycerate <=> 3-Phospho-D-glycerate (R01518, EC 5.4.2.11, 5.4.2.12). Catalysed by 2,3-bisphosphoglycerate-independent phosphoglycerate mutase: B0W44_16075; 2,3-bisphosphoglycerate-dependent phosphoglycerate mutase: B0W44_12465.
9. 2-Phospho-D-glycerate <=> Phosphoenolpyruvate. 2-Phospho-D-glycerate <=> Phosphoenolpyruvate + H2O (R00658, EC 4.2.1.11). Catalysed by enolase 1/2/3: B0W44_16070.
10. Phosphoenolpyruvate => Pyruvate. ATP + Pyruvate <=> ADP + Phosphoenolpyruvate (R00200, EC 2.7.1.40). Catalysed by pyruvate kinase: B0W44_03815.

Pentose phosphate pathway, non-oxidative phase, fructose-6P => ribose-5P (module M00007, complete in this genome):
1. D-Fructose 6-phosphate + D-Glyceraldehyde 3-phosphate <=> D-Erythrose 4-phosphate + D-Xylulose 5-phosphate (R01067, EC 2.2.1.1). Catalysed by transketolase: B0W44_16325.
2. D-Erythrose 4-phosphate + D-Fructose 6-phosphate <=> Sedoheptulose 7-phosphate + D-Glyceraldehyde 3-phosphate. Sedoheptulose 7-phosphate + D-Glyceraldehyde 3-phosphate <=> D-Erythrose 4-phosphate + D-Fructose 6-phosphate (R08575, EC 2.2.1.2). Catalysed by transaldolase: B0W44_17140.
3. Sedoheptulose 7-phosphate + D-Glyceraldehyde 3-phosphate <=> D-Ribose 5-phosphate + D-Xylulose 5-phosphate (R01641, EC 2.2.1.1). Catalysed by transketolase: B0W44_16325.
4. D-Xylulose 5-phosphate <=> D-Ribulose 5-phosphate. D-Ribulose 5-phosphate <=> D-Xylulose 5-phosphate (R01529, EC 5.1.3.1). Catalysed by ribulose-phosphate 3-epimerase: B0W44_06965.
5. D-Ribulose 5-phosphate <=> D-Ribose 5-phosphate. D-Ribose 5-phosphate <=> D-Ribulose 5-phosphate (R01056, EC 5.3.1.6). Catalysed by ribose 5-phosphate isomerase B: B0W44_10500, B0W44_17060.

Glycine cleavage system (module M00621, complete in this genome):
1. Glycine + Lipoylprotein <=> [Protein]-S8-aminomethyldihydrolipoyllysine + CO2 (R03425, EC 1.4.4.2). Catalysed by glycine cleavage system P protein (glycine dehydrogenase) subunit 1: B0W44_13030; glycine cleavage system P protein (glycine dehydrogenase) subunit 2: B0W44_13035.
2. [Protein]-S8-aminomethyldihydrolipoyllysine + Tetrahydrofolate <=> Dihydrolipoylprotein + 5,10-Methylenetetrahydrofolate + Ammonia (R04125, EC 2.1.2.10). Catalysed by glycine cleavage system T protein (aminomethyltransferase): B0W44_13025.
3. Dihydrolipoylprotein => Lipoylprotein. Dihydrolipoylprotein + NAD+ <=> Lipoylprotein + NADH + H+ (R03815, EC 1.8.1.4). Catalysed by dihydrolipoyl dehydrogenase: B0W44_03210, B0W44_13430.
4. From the substrate of step 2: Glycine + Tetrahydrofolate => Ammonia + 5,10-Methylenetetrahydrofolate. Glycine + Tetrahydrofolate + NAD+ <=> 5,10-Methylenetetrahydrofolate + Ammonia + CO2 + NADH + H+ (R01221, EC 1.4.1.27). Catalysed by glycine cleavage system P protein (glycine dehydrogenase) subunit 1: B0W44_13030; glycine cleavage system P protein (glycine dehydrogenase) subunit 2: B0W44_13035; dihydrolipoyl dehydrogenase: B0W44_03210, B0W44_13430; glycine cleavage system T protein (aminomethyltransferase): B0W44_13025; glycine cleavage system H protein: B0W44_08645.

Citrate cycle, first carbon oxidation, oxaloacetate => 2-oxoglutarate (module M00010, complete in this genome):
1. Oxaloacetate + Acetyl-CoA <=> Citrate. Citrate + CoA <=> Acetyl-CoA + H2O + Oxaloacetate (R00351, EC 2.3.3.1). Catalysed by citrate synthase: B0W44_03835, B0W44_08775.
2. Citrate => Isocitrate. Citrate <=> cis-Aconitate + H2O (R01325, EC 4.2.1.3). Catalysed by aconitate hydratase: B0W44_06570, B0W44_06840. Then: Isocitrate <=> cis-Aconitate + H2O (R01900, EC 4.2.1.3). Catalysed by aconitate hydratase: B0W44_06570, B0W44_06840. Alternatively: Citrate <=> Isocitrate (R01324, EC 4.2.1.3). Catalysed by aconitate hydratase: B0W44_06570, B0W44_06840.
3. Isocitrate => 2-Oxoglutarate. Isocitrate + NADP+ <=> Oxalosuccinate + NADPH + H+ (R01899, EC 1.1.1.42). Catalysed by isocitrate dehydrogenase: B0W44_03840. Then: Oxalosuccinate <=> 2-Oxoglutarate + CO2 (R00268, EC 1.1.1.42). Catalysed by isocitrate dehydrogenase: B0W44_03840. Alternatively: Isocitrate + NADP+ <=> 2-Oxoglutarate + CO2 + NADPH + H+ (R00267, EC 1.1.1.42). Catalysed by isocitrate dehydrogenase: B0W44_03840.

Cysteine biosynthesis, serine => cysteine (module M00021, complete in this genome):
1. L-Serine => O-Acetyl-L-serine. L-Serine + Acetyl-CoA <=> O-Acetyl-L-serine + CoA (R00586, EC 2.3.1.30). Catalysed by serine O-acetyltransferase: B0W44_00565.
2. O-Acetyl-L-serine + Hydrogen sulfide => L-Cysteine. O-Acetyl-L-serine + Hydrogen sulfide <=> L-Cysteine + Acetate (R00897, EC 2.5.1.47). Catalysed by cysteine synthase: B0W44_00390.

Reductive pentose phosphate cycle (Calvin cycle) (module M00165, partly present):
1. CO2 + D-Ribulose 1,5-bisphosphate => 3-Phospho-D-glycerate. Reaction R00024. No gene is listed for this step.
2. 3-Phospho-D-glycerate <=> 3-Phospho-D-glyceroyl phosphate. Reaction R01512 (B0W44_16085), as in step 7 of module M00001.
3. 3-Phospho-D-glyceroyl phosphate <=> D-Glyceraldehyde 3-phosphate. Reaction R01061 (B0W44_16090, B0W44_02985), as in step 6 of module M00001. Alternatively: Reaction R01063 (B0W44_02985), as in step 6 of module M00001.
4. D-Glyceraldehyde 3-phosphate <=> Glycerone phosphate. Reaction R01015 (B0W44_16080), as in step 5 of module M00001.
5. D-Glyceraldehyde 3-phosphate + Glycerone phosphate <=> D-Fructose 1,6-bisphosphate. Reaction R01068 (B0W44_10870, B0W44_17145, B0W44_11580), as in step 4 of module M00001.
6. D-Fructose 1,6-bisphosphate => D-Fructose 6-phosphate. D-Fructose 1,6-bisphosphate + H2O <=> D-Fructose 6-phosphate + Orthophosphate (R00762, EC 3.1.3.11). Catalysed by fructose-1,6-bisphosphatase II: B0W44_17130.
7. D-Fructose 6-phosphate + D-Glyceraldehyde 3-phosphate <=> D-Erythrose 4-phosphate + D-Xylulose 5-phosphate. Reaction R01067 (B0W44_16325), as in step 1 of module M00007.
8. D-Erythrose 4-phosphate + Glycerone phosphate => Sedoheptulose 1,7-bisphosphate. Sedoheptulose 1,7-bisphosphate <=> Glycerone phosphate + D-Erythrose 4-phosphate (R01829, EC 4.1.2.13). Catalysed by fructose-bisphosphate aldolase, class II: B0W44_10870, B0W44_17145; fructose-bisphosphate aldolase, class I: B0W44_11580.
9. From the product of step 7: D-Erythrose 4-phosphate + D-Fructose 6-phosphate <=> Sedoheptulose 7-phosphate + D-Glyceraldehyde 3-phosphate. Reaction R08575 (B0W44_17140), as in step 2 of module M00007.
10. From the product of step 8: Sedoheptulose 1,7-bisphosphate => Sedoheptulose 7-phosphate. Reaction R01845. No gene is listed for this step.
11. Sedoheptulose 7-phosphate + D-Glyceraldehyde 3-phosphate <=> D-Ribose 5-phosphate + D-Xylulose 5-phosphate. Reaction R01641 (B0W44_16325), as in step 3 of module M00007.
12. D-Ribose 5-phosphate <=> D-Ribulose 5-phosphate. Reaction R01056 (B0W44_10500, B0W44_17060), as in step 5 of module M00007.
13. From the product of step 11: D-Xylulose 5-phosphate <=> D-Ribulose 5-phosphate. Reaction R01529 (B0W44_06965), as in step 4 of module M00007.
14. D-Ribulose 5-phosphate => D-Ribulose 1,5-bisphosphate. Reaction R01523. No gene is listed for this step.

Pentose phosphate pathway (Pentose phosphate cycle) (module M00004, partly present):
1. beta-D-Glucose 6-phosphate => D-Glucono-1,5-lactone 6-phosphate. Reaction R02736 or R10907. No gene is listed for this step.
2. D-Glucono-1,5-lactone 6-phosphate => 6-Phospho-D-gluconate. D-Glucono-1,5-lactone 6-phosphate + H2O <=> 6-Phospho-D-gluconate (R02035, EC 3.1.1.31). Catalysed by 6-phosphogluconolactonase: B0W44_03720.
3. 6-Phospho-D-gluconate => D-Ribulose 5-phosphate. 6-Phospho-D-gluconate + NADP+ <=> D-Ribulose 5-phosphate + CO2 + NADPH + H+ (R01528, EC 1.1.1.44). Catalysed by 6-phosphogluconate dehydrogenase: B0W44_12195. Alternatively: 6-Phospho-D-gluconate + NAD+ <=> D-Ribulose 5-phosphate + CO2 + NADH + H+ (R10221, EC 1.1.1.343). Catalysed by 6-phosphogluconate dehydrogenase: B0W44_12195.
4. D-Ribulose 5-phosphate <=> D-Xylulose 5-phosphate. Reaction R01529 (B0W44_06965), as in step 4 of module M00007.
5. From the product of step 3: D-Ribulose 5-phosphate <=> D-Ribose 5-phosphate. Reaction R01056 (B0W44_10500, B0W44_17060), as in step 5 of module M00007.
6. D-Ribose 5-phosphate + D-Xylulose 5-phosphate <=> Sedoheptulose 7-phosphate + D-Glyceraldehyde 3-phosphate. Reaction R01641 (B0W44_16325), as in step 3 of module M00007.
7. Sedoheptulose 7-phosphate + D-Glyceraldehyde 3-phosphate <=> D-Erythrose 4-phosphate + D-Fructose 6-phosphate. Reaction R08575 (B0W44_17140), as in step 2 of module M00007.
8. D-Erythrose 4-phosphate + D-Xylulose 5-phosphate <=> D-Fructose 6-phosphate + D-Glyceraldehyde 3-phosphate. Reaction R01067 (B0W44_16325), as in step 1 of module M00007.
9. D-Fructose 6-phosphate <=> alpha-D-Glucose 6-phosphate. Reaction R13199 (B0W44_16715), as in step 2 of module M00001.
10. alpha-D-Glucose 6-phosphate <=> beta-D-Glucose 6-phosphate (R02739, EC 5.3.1.9). Catalysed by glucose-6-phosphate isomerase, archaeal: B0W44_16715.

Citrate cycle (TCA cycle, Krebs cycle) (module M00009, partly present):
1. Acetyl-CoA + Oxaloacetate <=> Citrate. Reaction R00351 (B0W44_03835, B0W44_08775), as in step 1 of module M00010.
2. Citrate => Isocitrate. Reaction R01325 (B0W44_06570, B0W44_06840), as in step 2 of module M00010. Then: Reaction R01900 (B0W44_06570, B0W44_06840), as in step 2 of module M00010. Alternatively: Reaction R01324 (B0W44_06570, B0W44_06840), as in step 2 of module M00010.
3. Isocitrate => 2-Oxoglutarate. Reaction R01899 (B0W44_03840), as in step 3 of module M00010. Then: Reaction R00268 (B0W44_03840), as in step 3 of module M00010. Alternatively: Reaction R00267 (B0W44_03840), as in step 3 of module M00010.
4. 2-Oxoglutarate + Enzyme N6-(lipoyl)lysine => [Dihydrolipoyllysine-residue succinyltransferase] S-succinyldihydrolipoyllysine. 2-Oxoglutarate + Thiamin diphosphate <=> 3-Carboxy-1-hydroxypropyl-ThPP + CO2 (R00621, EC 1.2.4.2). Catalysed by 2-oxoglutarate dehydrogenase E1 component: B0W44_11495. Then: 3-Carboxy-1-hydroxypropyl-ThPP + Enzyme N6-(lipoyl)lysine <=> [Dihydrolipoyllysine-residue succinyltransferase] S-succinyldihydrolipoyllysine + Thiamin diphosphate (R03316, EC 1.2.4.2). Catalysed by 2-oxoglutarate dehydrogenase E1 component: B0W44_11495. Alternatively: 2-Oxoglutarate + Enzyme N6-(lipoyl)lysine <=> [Dihydrolipoyllysine-residue succinyltransferase] S-succinyldihydrolipoyllysine + CO2 (R01700, EC 1.2.4.2). Catalysed by 2-oxoglutarate dehydrogenase E1 component: B0W44_11495.
5. [Dihydrolipoyllysine-residue succinyltransferase] S-succinyldihydrolipoyllysine => Succinyl-CoA + Enzyme N6-(dihydrolipoyl)lysine. Succinyl-CoA + Enzyme N6-(dihydrolipoyl)lysine <=> CoA + [Dihydrolipoyllysine-residue succinyltransferase] S-succinyldihydrolipoyllysine (R02570, EC 2.3.1.61). Catalysed by 2-oxoglutarate dehydrogenase E2 component (dihydrolipoamide succinyltransferase): B0W44_11500.
6. Enzyme N6-(dihydrolipoyl)lysine => Enzyme N6-(lipoyl)lysine. Enzyme N6-(dihydrolipoyl)lysine + NAD+ <=> Enzyme N6-(lipoyl)lysine + NADH + H+ (R07618, EC 1.8.1.4). Catalysed by dihydrolipoyl dehydrogenase: B0W44_03210, B0W44_13430.
Alternative to steps 4-5: 2-Oxoglutarate <=> Succinyl-CoA. 2 Reduced ferredoxin + Succinyl-CoA + CO2 + 2 H+ <=> 2 Oxidized ferredoxin + 2-Oxoglutarate + CoA (R01197, EC 1.2.7.11, 1.2.7.3). Catalysed by 2-oxoglutarate/2-oxoacid ferredoxin oxidoreductase subunit alpha: B0W44_02255, B0W44_06485; 2-oxoglutarate/2-oxoacid ferredoxin oxidoreductase subunit beta: B0W44_02250, B0W44_06490.
7. Succinyl-CoA <=> Succinate. ATP + Succinate + CoA <=> ADP + Orthophosphate + Succinyl-CoA (R00405, EC 6.2.1.5). Catalysed by succinyl-CoA synthetase alpha subunit: B0W44_15230; succinyl-CoA synthetase beta subunit: B0W44_15235. Alternatively: Succinyl-CoA + Acetate <=> Acetyl-CoA + Succinate (R10343, EC 2.8.3.18). Catalysed by succinyl-CoA:acetate CoA-transferase: B0W44_08395.
8. Succinate <=> Fumarate. Quinone + Succinate <=> Hydroquinone + Fumarate (R02164, EC 1.3.5.1). Catalysed by succinate dehydrogenase flavoprotein subunit: B0W44_04225; succinate dehydrogenase cytochrome b subunit: B0W44_04220.
9. Fumarate <=> (S)-Malate. (S)-Malate <=> Fumarate + H2O (R01082, EC 4.2.1.2). Catalysed by fumarate hydratase, class II: B0W44_04305.
10. (S)-Malate <=> Oxaloacetate. (S)-Malate + NAD+ <=> Oxaloacetate + NADH + H+ (R00342, EC 1.1.1.37). Catalysed by malate dehydrogenase: B0W44_03845.

Reductive citrate cycle (Arnon-Buchanan cycle) (module M00173, partly present):
1. Acetyl-CoA <=> Pyruvate. 2 Reduced ferredoxin + Acetyl-CoA + CO2 + 2 H+ <=> 2 Oxidized ferredoxin + Pyruvate + CoA (R01196, EC 1.2.7.11). Catalysed by 2-oxoglutarate/2-oxoacid ferredoxin oxidoreductase subunit alpha: B0W44_02255, B0W44_06485; 2-oxoglutarate/2-oxoacid ferredoxin oxidoreductase subunit beta: B0W44_02250, B0W44_06490.
2. Pyruvate => Phosphoenolpyruvate. Reaction R00199 or R00206. No gene is listed for this step.
3. Phosphoenolpyruvate => Oxaloacetate. Reaction R00345. No gene is listed for this step.
Alternative to steps 2-3: Pyruvate => Oxaloacetate. ATP + Pyruvate + HCO3- <=> ADP + Orthophosphate + Oxaloacetate (R00344, EC 6.4.1.1). Catalysed by pyruvate carboxylase: B0W44_10190.
4. Oxaloacetate <=> (S)-Malate. Reaction R00342 (B0W44_03845), as in step 10 of module M00009.
5. (S)-Malate <=> Fumarate. Reaction R01082 (B0W44_04305), as in step 9 of module M00009.
6. Fumarate <=> Succinate. Reaction R02164 (B0W44_04225, B0W44_04220), as in step 8 of module M00009.
7. Succinate <=> Succinyl-CoA. Reaction R00405 (B0W44_15230, B0W44_15235), as in step 7 of module M00009.
8. Succinyl-CoA <=> 2-Oxoglutarate. Reaction R01197 (B0W44_02255, B0W44_06485, B0W44_02250, B0W44_06490), as in the alternative to steps 4-5 of module M00009.
9. 2-Oxoglutarate <=> Isocitrate. Reaction R00267 (B0W44_03840), as in step 3 of module M00010.
10. Isocitrate => cis-Aconitate. Reaction R01900 (B0W44_06570, B0W44_06840), as in step 2 of module M00010.
11. cis-Aconitate => Citrate. Reaction R01325 (B0W44_06570, B0W44_06840), as in step 2 of module M00010.
12. Citrate => (3S)-Citryl-CoA. Reaction R01322. No gene is listed for this step.
13. (3S)-Citryl-CoA => Oxaloacetate + Acetyl-CoA. Reaction R00354. No gene is listed for this step.

Semi-phosphorylative Entner-Doudoroff pathway, gluconate => glycerate-3P (module M00308, partly present):
1. D-Gluconic acid => 2-Dehydro-3-deoxy-D-gluconate. Reaction R01538. No gene is listed for this step.
2. 2-Dehydro-3-deoxy-D-gluconate => 2-Dehydro-3-deoxy-6-phospho-D-gluconate. ATP + 2-Dehydro-3-deoxy-D-gluconate <=> ADP + 2-Dehydro-3-deoxy-6-phospho-D-gluconate (R01541, EC 2.7.1.45). Catalysed by 2-dehydro-3-deoxygluconokinase: B0W44_03775.
3. 2-Dehydro-3-deoxy-6-phospho-D-gluconate <=> D-Glyceraldehyde 3-phosphate + Pyruvate (R05605, EC 4.1.2.14). Catalysed by 2-dehydro-3-deoxyphosphogluconate aldolase / (4S)-4-hydroxy-2-oxoglutarate aldolase: B0W44_02415, B0W44_02640, B0W44_03780, B0W44_16710.
4. D-Glyceraldehyde 3-phosphate <=> 3-Phospho-D-glyceroyl phosphate. Reaction R01061 (B0W44_16090, B0W44_02985), as in step 6 of module M00001. Alternatively: Reaction R01063 (B0W44_02985), as in step 6 of module M00001.
5. 3-Phospho-D-glyceroyl phosphate <=> 3-Phospho-D-glycerate. Reaction R01512 (B0W44_16085), as in step 7 of module M00001.

Further reactions:
Acetyl-CoA => Malonyl-CoA. ATP + Acetyl-CoA + HCO3- <=> ADP + Orthophosphate + Malonyl-CoA (R00742, EC 6.4.1.2). Catalysed by acetyl-CoA carboxylase, biotin carboxylase subunit: B0W44_13310, B0W44_17435; acetyl-CoA carboxylase carboxyl transferase subunit alpha: B0W44_03805; acetyl-CoA carboxylase carboxyl transferase subunit beta: B0W44_03800; acetyl-CoA carboxylase biotin carboxyl carrier protein: B0W44_09680, B0W44_13305, B0W44_17440.
(R)-Methylmalonyl-CoA <=> Succinyl-CoA (R00833, EC 5.4.99.2). Catalysed by methylmalonyl-CoA mutase, N-terminal domain: B0W44_08655; methylmalonyl-CoA mutase, C-terminal domain: B0W44_13450.
Crotonoyl-CoA <=> (S)-3-Hydroxybutanoyl-CoA. (S)-3-Hydroxybutanoyl-CoA <=> Crotonoyl-CoA + H2O (R03026, EC 4.2.1.150). Catalysed by short-chain-enoyl-CoA hydratase: B0W44_11705.
(S)-3-Hydroxybutanoyl-CoA <=> Acetoacetyl-CoA. (S)-3-Hydroxybutanoyl-CoA + NAD+ <=> Acetoacetyl-CoA + NADH + H+ (R01975, EC 1.1.1.35). Catalysed by 3-hydroxyacyl-CoA dehydrogenase: B0W44_08495.
Acetoacetyl-CoA <=> Acetyl-CoA. 2 Acetyl-CoA <=> CoA + Acetoacetyl-CoA (R00238, EC 2.3.1.9). Catalysed by acetyl-CoA C-acetyltransferase: B0W44_11695, B0W44_16670, B0W44_17190.
Hydrogen peroxide => Oxygen. 2 Hydrogen peroxide <=> Oxygen + 2 H2O (R00009, EC 1.11.1.6). Catalysed by catalase: B0W44_12950.
Glycine => L-Serine. 5,10-Methylenetetrahydrofolate + Glycine + H2O <=> Tetrahydrofolate + L-Serine (R00945, EC 2.1.2.1). Catalysed by glycine hydroxymethyltransferase: B0W44_17050.
(S)-Malate <=> Pyruvate. (S)-Malate + NAD+ <=> Pyruvate + CO2 + NADH + H+ (R00214, EC 1.1.1.38). Catalysed by malate dehydrogenase (oxaloacetate-decarboxylating): B0W44_03655, B0W44_06845.
Acetate => Acetyl-CoA. ATP + Acetate + CoA <=> AMP + Diphosphate + Acetyl-CoA (R00235, EC 6.2.1.1). Catalysed by acetyl-CoA synthetase: B0W44_06350, B0W44_10265.
10-Formyltetrahydrofolate => 5,10-Methenyltetrahydrofolate. 5,10-Methenyltetrahydrofolate + H2O <=> 10-Formyltetrahydrofolate + H+ (R01655, EC 3.5.4.9). Catalysed by methylenetetrahydrofolate dehydrogenase (NADP+) / methenyltetrahydrofolate cyclohydrolase: B0W44_13335.
5,10-Methenyltetrahydrofolate => 5,10-Methylenetetrahydrofolate. 5,10-Methylenetetrahydrofolate + NADP+ <=> 5,10-Methenyltetrahydrofolate + NADPH (R01220, EC 1.5.1.5). Catalysed by methylenetetrahydrofolate dehydrogenase (NADP+) / methenyltetrahydrofolate cyclohydrolase: B0W44_13335.
Propanoyl-CoA => Propenoyl-CoA. Electron-transferring flavoprotein + Propanoyl-CoA <=> Reduced electron-transferring flavoprotein + Propenoyl-CoA (R04432, EC 1.3.8.1). Catalysed by butyryl-CoA dehydrogenase: B0W44_17175.
3-Oxopropanoate => Acetyl-CoA. 3-Oxopropanoate + CoA + NAD+ <=> Acetyl-CoA + CO2 + NADH + H+ (R00705, EC 1.2.1.18, 1.2.1.27). Catalysed by malonate-semialdehyde dehydrogenase (acetylating) / methylmalonate-semialdehyde dehydrogenase: B0W44_07235, B0W44_10875.
3-Oxopropanoate => Acetyl-CoA. 3-Oxopropanoate + CoA + NADP+ <=> Acetyl-CoA + CO2 + NADPH + H+ (R00706, EC 1.2.1.18). Catalysed by malonate-semialdehyde dehydrogenase (acetylating) / methylmalonate-semialdehyde dehydrogenase: B0W44_07235, B0W44_10875.
Oxaloacetate => Phosphoenolpyruvate. ATP + Oxaloacetate <=> ADP + Phosphoenolpyruvate + CO2 (R00341, EC 4.1.1.49). Catalysed by phosphoenolpyruvate carboxykinase (ATP): B0W44_03960.
3-Phospho-D-glycerate => 3-Phosphonooxypyruvate. 3-Phospho-D-glycerate + NAD+ <=> 3-Phosphonooxypyruvate + NADH + H+ (R01513, EC 1.1.1.95). Catalysed by D-3-phosphoglycerate dehydrogenase / 2-oxoglutarate reductase: B0W44_11700, B0W44_13630.
D-Ribose 5-phosphate <=> 5-Phospho-alpha-D-ribose 1-diphosphate. ATP + D-Ribose 5-phosphate <=> AMP + 5-Phospho-alpha-D-ribose 1-diphosphate (R01049, EC 2.7.6.1). Catalysed by ribose-phosphate pyrophosphokinase: B0W44_00270, B0W44_16140.
2-Oxoglutarate <=> L-Glutamate. L-Glutamate + NADP+ + H2O <=> 2-Oxoglutarate + Ammonia + NADPH + H+ (R00248, EC 1.4.1.3). Catalysed by glutamate dehydrogenase (NAD(P)+): B0W44_05545.
2-Methylcitrate => (Z)-But-2-ene-1,2,3-tricarboxylate. 2-Methylcitrate <=> (Z)-But-2-ene-1,2,3-tricarboxylate + H2O (R04424, EC 4.2.1.79). Catalysed by 2-methylcitrate dehydratase: B0W44_08780.
(S)-Malate <=> Acetyl-CoA + Glyoxylate. (S)-Malate + CoA <=> Acetyl-CoA + H2O + Glyoxylate (R00472, EC 2.3.3.9). Catalysed by malate synthase: B0W44_11135.
Pyruvate => Acetyl-CoA. Pyruvate + CoA + NAD+ <=> Acetyl-CoA + CO2 + NADH + H+ (R00209, EC 1.2.1.104). Catalysed by pyruvate dehydrogenase E1 component subunit alpha: B0W44_03195; pyruvate dehydrogenase E1 component subunit beta: B0W44_03200; dihydrolipoyl dehydrogenase: B0W44_03210, B0W44_13430; pyruvate dehydrogenase E2 component (dihydrolipoyllysine-residue acetyltransferase): B0W44_10590.
Butanoyl-CoA => Crotonoyl-CoA. Butanoyl-CoA + FAD <=> FADH2 + Crotonoyl-CoA (R01175, EC 1.3.8.1). Catalysed by butyryl-CoA dehydrogenase: B0W44_17175.
(S)-3-Hydroxybutanoyl-CoA <=> Acetoacetyl-CoA. (S)-3-Hydroxybutanoyl-CoA + NADP+ <=> Acetoacetyl-CoA + NADPH + H+ (R01976, EC 1.1.1.157). Catalysed by 3-hydroxybutyryl-CoA dehydrogenase: B0W44_11685, B0W44_17185.
2-Oxoglutarate => Succinyl-CoA. 2-Oxoglutarate + CoA + NAD+ <=> Succinyl-CoA + CO2 + NADH + H+ (R08549, EC 1.2.1.105). Catalysed by 2-oxoglutarate dehydrogenase E1 component: B0W44_11495; dihydrolipoyl dehydrogenase: B0W44_03210, B0W44_13430; 2-oxoglutarate dehydrogenase E2 component (dihydrolipoamide succinyltransferase): B0W44_11500.
alpha-D-Glucose 6-phosphate <=> beta-D-Fructose 6-phosphate (R02740, EC 5.3.1.9). Catalysed by glucose-6-phosphate isomerase, archaeal: B0W44_16715.
L-Serine => Ammonia + Pyruvate. L-Serine <=> Pyruvate + Ammonia (R00220, EC 4.3.1.19). Catalysed by threonine dehydratase: B0W44_12870, B0W44_14620.
Formate => CO2. Formate + NAD+ <=> H+ + CO2 + NADH (R00519, EC 1.17.1.9). Catalysed by formate dehydrogenase major subunit: B0W44_05885.
D-Gluconic acid => 6-Phospho-D-gluconate. ATP + D-Gluconic acid <=> ADP + 6-Phospho-D-gluconate (R01737, EC 2.7.1.12). Catalysed by gluconokinase: B0W44_12190.
Formaldehyde => Formate. Formaldehyde + NAD+ + H2O <=> Formate + NADH + H+ (R00604, EC 1.2.1.46). Catalysed by glutathione-independent formaldehyde dehydrogenase: B0W44_05950.

Other genes on the map:
B0W44_08785: methylisocitrate lyase [K03417; EC 4.1.3.30]

Modules complete in this genome:
Cysteine biosynthesis, serine => cysteine (M00021)
Citrate cycle, first carbon oxidation, oxaloacetate => 2-oxoglutarate (M00010)
Glycolysis, core module involving three-carbon compounds (M00002)
PRPP biosynthesis, ribose-5P => PRPP (M00005)
Glycolysis (Embden-Meyerhof pathway), glucose => pyruvate (M00001)
Pentose phosphate pathway, non-oxidative phase, fructose-6P => ribose-5P (M00007)
Glycine cleavage system (M00621)
Pyruvate oxidation, pyruvate => acetyl-CoA (M00307)
